iIT341_active (SystemsBioinformatics/ecmtool): genome-scale metabolic model of Helicobacter pylori 26695
File iIT341_active.xml in the GitHub repository SystemsBioinformatics/ecmtool.
Model "iIT341" (cbmpy_fbc_model) generated with CBMPy (0.7.21.660) on Sun, 15 Mar 2020 09:43:06.

The model has 316 reactions, 318 metabolites and 248 genes. Metabolites by compartment: cytosol 297, extracellular space 21.
The model file names no subsystems; reactions are grouped by the subsystem or pathway that their identifiers have in BiGG, VMH, KEGG or MetaCyc, so a group may be only a fragment of its pathway.

Subsystems (reactions, genes):
- Cofactor and Prosthetic Group Biosynthesis: 48, 31
- Exchange and demand reactions: 20, 0
- Purine and Pyrimidine Biosynthesis: 20, 10
- Nucleotide Salvage Pathway: 19, 9
- Cell Envelope Biosynthesis: 18, 16
- Tyrosine, Tryptophan, and Phenylalanine Metabolism: 16, 14
- Arginine and proline metabolism: 14, 6
- Threonine and Lysine Metabolism: 12, 12
- Transport: 10, 1
- Transport, extracellular: 10, 4
- LPS Biosynthesis: 10, 12
- Glycolysis / Gluconeogenesis: 9, 10
- Lipopolysaccharide Biosynthesis / Recycling: 8, 6
- Methionine Metabolism: 8, 4
- Glycerolipid Synthesis: 7, 6
- Alternate Carbon Metabolism: 7, 4
- Membrane Lipid Metabolism: 6, 10
- Pentose phosphate pathway: 5, 4
- Respiratory chain: 4, 22
- Fatty acid synthesis: 4, 5
- Folate Metabolism: 4, 1
- Glycine and Serine Metabolism: 4, 5
- Alanine and Aspartate Metabolism: 3, 3
- Folate biosynthesis: 3, 3
- TCA cycle: 3, 8
- Anaplerotic Reactions: 3, 1
- Cysteine Metabolism: 2, 2
- Amino Acid Metabolism: 2, 2
- Pyruvate metabolism: 2, 2
- Menaquinone Biosynthesis: 2, 1
- Riboflavin metabolism: 2, 2
- Oxidative Phosphorylation: 2, 13
- ROS Detoxification: 2, 2
- Intracellular demand: 2, 0
- Glutamate metabolism: 2, 2
- Nucleotide Metabolism: 1, 1
- Phenylalanine, tyrosine and tryptophan biosynthesis: 1, 2
- UTP/CTP de novo Synthesis: 1, 1
- Urea cycle/amino group metabolism: 1, 1
- Nicotinate and nicotinamide metabolism: 1, 0
- Biomass and maintenance functions: 1, 0
- Fructose and mannose metabolism: 1, 1
- Citric Acid Cycle: 1, 1
- Glycerophospholipid metabolism: 1, 1
- Glyoxylate and dicarboxylate metabolism: 1, 1
- Nitrogen metabolism: 1, 0
- C4 photosynthetic carbon assimilation cycle, NAD-ME type: 1, 0
- Butanoate metabolism: 1, 2
- Polyprenyl Metabolism: 1, 1
- Glycolysis: 1, 4
- Peptidoglycan Metabolism: 1, 0
- Nucleotide interconversion: 1, 1
- Aminosugar metabolism: 1, 1
- Histidine metabolism: 1, 1
- UREA CYCLE: 1, 6
- Valine, leucine, and isoleucine metabolism: 1, 1
- Intracellular source/sink: 1, 0
- LPS Biosynthesis - adphep: 1, 0

Biomass reaction BiomassHP published: 0.05 5-Methyltetrahydrofolate + 5e-05 Acetyl-CoA + 0.488 L-Alanine + 0.001 AMP + 0.281 L-Arginine + 0.229 L-Asparagine + 0.229 L-Aspartate + 45.7318 ATP + 6e-06 Biotin + 0.027907 Cardiolipin (Hpylori) + 6e-06 Coenzyme A + 0.126 CTP + 0.087 L-Cysteine + 0.0247 DATP + 0.0254 DCTP + 0.0254 DGTP + 0.0247 DTTP + 1e-05 Flavin adenine dinucleotide oxidized + 0.25 L-Glutamine + 0.25 L-Glutamate + 0.582 Glycine + 0.203 GTP + 45.5608 H2O + 0.09 L-Histidine + 0.276 L-Isoleucine + 0.428 L-Leucine + 0.0084 Lipopolysacharide Hp specific + 0.326 L-Lysine + 0.146 L-Methionine + 6e-06 Menaquinone 6 + 0.00215 Nicotinamide adenine dinucleotide + 5e-05 Nicotinamide adenine dinucleotide - reduced + 0.00013 Nicotinamide adenine dinucleotide phosphate + 0.0004 Nicotinamide adenine dinucleotide phosphate - reduced + 0.074894 Phosphatidylethanolamine Hp specific + 0.0276 Peptidoglycan subunit of Escherichia coli + 0.016354 Phosphatidylglycerol Hp specific + 0.176 L-Phenylalanine + 6e-06 Protoheme + 0.21 L-Proline + 0.003374 Phosphatidylserine Hp specific + 0.035 Putrescine + 0.205 L-Serine + 0.007 Spermidine + 3e-06 Succinyl-CoA + 6e-06 Thiamin + 0.241 L-Threonine + 0.054 L-Tryptophan + 0.131 L-Tyrosine + 0.003 UDPglucose + 0.136 UTP + 0.402 L-Valine => 45.5608 ADP + 45.5608 H+ + 45.5628 Phosphate + 0.7302 Diphosphate